Pentose phosphate pathway in an organism or community that the file does not name
Subsystem of Tepidimicrobiaceae_MAG_08__testmultiplegenomes_RAST_fbamodel_SEED_model (TheMEMOLab/SalmonMicrobialGenomeAtlas_SMGA), a genome-scale metabolic model of an organism or community that the file does not name. It holds 8 reactions and 8 genes.
The model file names no subsystems; reactions are grouped by the subsystem or pathway that their identifiers have in BiGG, VMH, KEGG or MetaCyc, so a group may be only a fragment of its pathway.

- ATP + D-Ribose -> ADP + H+ + ribose-5-phosphate in the cytosol_0. ATP:D-ribose 5-phosphotransferase (EC 2.7.1.15), encoded by Tepidimicrobiaceae_MAG_08__testmultiplegenomes.RAST.CDS.587.
- ribose-5-phosphate <-> D-Ribulose5-phosphate in the cytosol_0. D ribose 5 phosphate aldose ketose isomerase (EC 5.3.1.6), encoded by Tepidimicrobiaceae_MAG_08__testmultiplegenomes.RAST.CDS.1258.
- D-Ribulose5-phosphate <-> D-Xylulose5-phosphate in the cytosol_0. D-Ribulose-5-phosphate 3-epimerase (EC 5.1.3.1), encoded by Tepidimicrobiaceae_MAG_08__testmultiplegenomes.RAST.CDS.874.
- Glyceraldehyde3-phosphate + Sedoheptulose7-phosphate <-> ribose-5-phosphate + D-Xylulose5-phosphate in the cytosol_0. Sedoheptulose 7 phosphate D glyceraldehyde 3 phosphate glycolaldehyde transferase (EC 2.2.1.1), encoded by Tepidimicrobiaceae_MAG_08__testmultiplegenomes.RAST.CDS.1704 or Tepidimicrobiaceae_MAG_08__testmultiplegenomes.RAST.CDS.1705.
- ATP + ribose-5-phosphate <-> AMP + H+ + PRPP in the cytosol_0. ATP D ribose 5 phosphate diphosphotransferase (EC 2.7.6.1), encoded by Tepidimicrobiaceae_MAG_08__testmultiplegenomes.RAST.CDS.501.
- deoxyribose-5-phosphate <-> Acetaldehyde + Glyceraldehyde3-phosphate in the cytosol_0. 2 deoxy D ribose 5 phosphate acetaldehyde lyase D glyceraldehyde 3 phosphate forming (EC 4.1.2.4), encoded by Tepidimicrobiaceae_MAG_08__testmultiplegenomes.RAST.CDS.1086.
- Glyceraldehyde3-phosphate + Sedoheptulose7-phosphate <-> D-fructose-6-phosphate + D-Erythrose4-phosphate in the cytosol_0. sedoheptulose 7 phosphate D glyceraldehyde 3 phosphate glyceronetransferase (EC 2.2.1.2), encoded by Tepidimicrobiaceae_MAG_08__testmultiplegenomes.RAST.CDS.1475.
- ADP + H+ + deoxyribose-5-phosphate <-> ATP + Thyminose in the cytosol_0. Deoxyribokinase (EC 2.7.1.15), encoded by Tepidimicrobiaceae_MAG_08__testmultiplegenomes.RAST.CDS.587.

Genes: Tepidimicrobiaceae_MAG_08__testmultiplegenomes.RAST.CDS.1258, Tepidimicrobiaceae_MAG_08__testmultiplegenomes.RAST.CDS.874, Tepidimicrobiaceae_MAG_08__testmultiplegenomes.RAST.CDS.1475, Tepidimicrobiaceae_MAG_08__testmultiplegenomes.RAST.CDS.501, Tepidimicrobiaceae_MAG_08__testmultiplegenomes.RAST.CDS.1704, Tepidimicrobiaceae_MAG_08__testmultiplegenomes.RAST.CDS.1705, Tepidimicrobiaceae_MAG_08__testmultiplegenomes.RAST.CDS.587, Tepidimicrobiaceae_MAG_08__testmultiplegenomes.RAST.CDS.1086